Cardiolipin Biosynthesis CL(14:0/14:1(9Z)/20:0/22:1(11Z)) (SMP0007786, PW008644)

Organism: Saccharomyces cerevisiae
Category: Metabolite Pathway / Metabolic

Description
The biosynthesis of cardiolipin (CL) begins in the endoplasmic reticulum. Glycerone phosphate interacts with an NADPH resulting in the release of NADP and glycerol 3-phosphate. Glycerol 3-phosphate reacts with glycerol-3-phosphate O-acyltransferase resulting in the release of 1-acyl-sn-glycerol 3-phosphate (lysophosphatidic acid or LysoPA). The resulting compound reacts with an acyl-CoA via lysophosphatidate acyltransferase, resulting in the release of a phosphatidic acid (PA or 1,2-diacyl-sn-glycerol 3-phosphate). Phosphatidic acid is transported to the mitochondrial outer membrane. Once in, it gets transported into the mitochondrial inner membrane. The phosphatidic acid reacts with cytidine triphosphate through a phosphatidate cytidyltransferase resulting in the release of a CDP-diacylglycerol (CDP-DG). The resulting compound reacts with a glycerol 3-phosphate through a CDP-diacylglycerol-glycerol-3-phosphate 3-phosphatidyltransferase resulting in the release of cytidine monophosphate and phosphatidylglycerophosphate (PGP). PGP reacts with phosphatidylglycerophosphatase GEP4 resulting in the release of phosphatidylglycerol (PG). PG reacts with a CDP-DG through a cardiolipin synthase resulting in the release of CL and cytidine monophosphate. Cardiolipin remodelling begins with the removal of an acyl chain to form 1-monolysocardiolipin (1-MLCL) via the lipase Cld1p. This is followed by the enzyme Taz1p transferring an acyl chain from a phospholipid (e.g. phosphatidylcholine) to reform cardiolipin.

Steps
1. Hydrogen Ion + Glycerone phosphate + NADPH => NADP + Glycerol 3-phosphate
2. (2E)-Hexadecenoyl-CoA + Glycerol 3-phosphate => Coenzyme A + 1-palmitoylglycerol 3-phosphate; enzyme: Glycerol-3-phosphate O-acyltransferase (GPT2, SCT1)
3. Palmityl-CoA + 1-palmitoylglycerol 3-phosphate => Coenzyme A + PA(14:0/14:1(9Z)); enzyme: oleoyl-CoA: lysophosphatidate acyltransferase (LOA1, ALE1, TGL4, SLC1, TGL5)
4. Transport: PA(14:0/14:1(9Z)) [Mitochondrial Outer Membrane] => PA(14:0/14:1(9Z)) [Inner Membrane]; transporter: Ups1/Mdm35p heterodimer (UPS1, MDM35)
5. Transport: PA(14:0/14:1(9Z)) [Endoplasmic Reticulum] => PA(14:0/14:1(9Z)) [Mitochondrial Outer Membrane]; transporter: ERMES COMPLEX (MMM1, MDM12, MDM10, MDM34)
6. PA(14:0/14:1(9Z)) + Cytidine triphosphate + Hydrogen Ion => CDP-DG(14:0/14:1(9Z)) + Pyrophosphate; enzyme: Phosphatidate cytidylyltransferase (CDS1, TAM41); EC 2.7.7.41
7. CDP-DG(14:0/14:1(9Z)) + Glycerol 3-phosphate => Cytidine monophosphate + PGP(16:0/16:0) + Hydrogen Ion; enzyme: CDP-diacylglycerol--glycerol-3-phosphate 3-phosphatidyltransferase (PGS1); EC 2.7.8.5
8. Water + PGP(16:0/16:0) => PG(16:0/16:0) + Phosphate; enzyme: Phosphatidylglycerophosphatase GEP4, mitochondrial (GEP4); EC 3.1.3.27
9. PG(16:0/16:0) + CDP-DG(16:0/16:0) => Cytidine monophosphate + Hydrogen Ion + CL(14:0/14:1(9Z)/20:0/22:1(11Z)); enzyme: Cardiolipin synthase (CMP-forming) (CRD1); EC 2.7.8.41
10. CL(14:0/14:1(9Z)/20:0/22:1(11Z)) => CL(14:0/14:1(9Z)/20:0/22:1(11Z)) (the change is not specified)
11. CL(14:0/14:1(9Z)/20:0/22:1(11Z)) => 1-MLCL(0:0/16:0/16:0/16:0); enzyme: lipase Cldp1 (CENPK1137D_3078)
12. 1-MLCL(0:0/16:0/16:0/16:0) => 2-MLCL(16:0/16:0/16:0/0:0)
13. 2-MLCL(16:0/16:0/16:0/0:0) => 2-MLCL(16:0/16:0/16:0/0:0) (the change is not specified)
14. 2-MLCL(16:0/16:0/16:0/0:0) => CL(14:0/14:1(9Z)/20:0/22:1(11Z)); enzyme: transacylase Taz1p (CENPK1137D_1833)

Proteins
Glycerol-3-phosphate O-acyltransferase 2 (GPT2, P36148); Glycerol-3-phosphate O-acyltransferase 1 (SCT1, P32784); acyl-CoA:lyso-phospholipid acyltransferase (ALE1, Q08548); Probable 1-acyl-sn-glycerol-3-phosphate acyltransferase (SLC1, P33333); Lipase 4 (TGL4, P36165); Lysophosphatidic acid:oleoyl-CoA acyltransferase 1 (LOA1, Q06508); Lipase 5 (TGL5, Q12043); CDP-diacylglycerol--glycerol-3-phosphate 3-phosphatidyltransferase (PGS1, P25578); Phosphatidate cytidylyltransferase, mitochondrial (TAM41, P53230); Phosphatidylglycerophosphatase GEP4, mitochondrial (GEP4, P38812); Protein UPS1, mitochondrial (UPS1, Q05776); Mitochondrial distribution and morphology protein 34 (MDM34, P53083); Phosphatidate cytidylyltransferase (CDS1, P38221); Mitochondrial distribution and morphology protein 35 (MDM35, O60200); Maintenance of mitochondrial morphology protein 1 (MMM1, P41800); Mitochondrial distribution and morphology protein 10 (MDM10, P18409); Mitochondrial distribution and morphology protein 12 (MDM12, Q92328); Cardiolipin synthase (CMP-forming) (CRD1, Q07560); lipase Cldp1 (CENPK1137D_3078, N1P9W4); transacylase Taz1p (CENPK1137D_1833, N1NWI7)

Metabolites
(2E)-Hexadecenoyl-CoA; 1-MLCL(0:0/16:0/16:0/16:0); 1-palmitoylglycerol 3-phosphate; 2-MLCL(16:0/16:0/16:0/0:0); CDP-DG(14:0/14:1(9Z)); CDP-DG(16:0/16:0); CL(14:0/14:1(9Z)/20:0/22:1(11Z)); Coenzyme A; Cytidine monophosphate; Cytidine triphosphate; Glycerol 3-phosphate; Glycerone phosphate; Hydrogen Ion; NADP; NADPH; PA(14:0/14:1(9Z)); PG(16:0/16:0); PGP(16:0/16:0); Palmityl-CoA; Phosphate; Pyrophosphate; Water

References
PMID 8196651, PMID 7961476, PMID 15210723, PMID 7476212, PMID 8789261, PMID 9169874, PMID 11544256, PMID 8196765, PMID 24374639, PMID 7608137, PMID 1332308, PMID 8972579, PMID 8203164